Cardiolipin Biosynthesis CL(10:0/14:1(9Z)/15:0/23:1(9Z)) (PW004539)

Organism: Saccharomyces cerevisiae S288C
Source: YMDB

Proteins:
Probable 1-acyl-sn-glycerol-3-phosphate acyltransferase (SLC1, YDL052C, P33333); Glycerol-3-phosphate O-acyltransferase 1 (GPT1, YBL011W, P32784); Glycerol-3-phosphate O-acyltransferase 2 (GPT2, YKR067W, P36148); Lysophospholipid acyltransferase (ALE1, YOR175C, Q08548); CDP-diacylglycerol--glycerol-3-phosphate 3-phosphatidyltransferase (PGS1, YCL004W, P25578); Phosphatidate cytidylyltransferase (CDS1, YBR029C, P38221); Cardiolipin synthase (CRD1, YDL142C, Q07560); Lipase 5 (TGL5, YOR081C, Q12043); Lipase 4 (TGL4, YKR089C, P36165); Phosphatidylglycerophosphatase GEP4, mitochondrial (GEP4, YHR100C, P38812); Taz1p (N1NWI7); Cld1p (N1P9W4); Mitochondrial distribution and morphology protein 35 (MDM35, YKL053C-A, O60200); Mitochondrial distribution and morphology protein 10 (MDM10, YAL010C, P18409); Maintenance of mitochondrial morphology protein 1 (MMM1, YLL006W, P41800); Mitochondrial distribution and morphology protein 34 (MDM34, YGL219C, P53083); Phosphatidate cytidylyltransferase, mitochondrial (TAM41, YGR046W, P53230); Protein UPS1, mitochondrial (UPS1, YLR193C, Q05776); Lysophosphatidic acid:oleoyl-CoA acyltransferase 1 (LOA1, YPR139C, Q06508); Mitochondrial distribution and morphology protein 12 (MDM12, YOL009C, Q92328)

Metabolites:
Coenzyme A; Glycerol 3-phosphate; Pyrophosphate; LPA(16:0/0:0); Cytidine triphosphate; Palmityl-CoA; Dihydroxyacetone phosphate; Cytidine monophosphate; NADPH; NADP; hexadec-2-enoyl-CoA; palmitoyl-CoA; hydron; water; phosphate; PA(16:0/16:1(9Z)); CL(10:0/14:1(9Z)/15:0/23:1(9Z)); 1-MLCL(0:0/16:0/16:0/16:0); 2-MLCL(16:0/16:0/16:0/0:0); CDP-DG(10:0/14:1(9Z)); CDP-DG(15:0/23:1(9Z)); PA(10:0/14:1(9Z)); PGP(16:0/16:0); PG(16:0/16:0); Glycerone phosphate

Reactions of these enzymes among the pathway's metabolites:
1. PA(10:0/14:1(9Z)) + Hydrogen Ion + Cytidine triphosphate => Pyrophosphate + CDP-DG(10:0/14:1(9Z)); enzyme: Phosphatidate cytidylyltransferase (CDS1), Phosphatidate cytidylyltransferase, mitochondrial (TAM41)
2. CDP-DG(10:0/14:1(9Z)) + Glycerol 3-phosphate => PGP(16:0/16:0) + Hydrogen Ion + Cytidine monophosphate; enzyme: CDP-diacylglycerol--glycerol-3-phosphate 3-phosphatidyltransferase (PGS1)
3. PGP(16:0/16:0) + water => phosphate + PG(16:0/16:0); enzyme: Phosphatidylglycerophosphatase GEP4, mitochondrial (GEP4)
4. PG(16:0/16:0) + CDP-DG(15:0/23:1(9Z)) => Cytidine monophosphate + Hydrogen Ion + CL(10:0/14:1(9Z)/15:0/23:1(9Z)); enzyme: Cardiolipin synthase (CRD1)
5. CL(10:0/14:1(9Z)/15:0/23:1(9Z)) => 1-MLCL(0:0/16:0/16:0/16:0); enzyme: Cld1p (N1P9W4)
6. 2-MLCL(16:0/16:0/16:0/0:0) => CL(10:0/14:1(9Z)/15:0/23:1(9Z)); enzyme: Taz1p (N1NWI7)